Mus musculus (alejandrocs98/masters-thesis): Transport, extracellular (part 4 of 15)
Organism: Mus musculus
2652 reactions and 291 genes.

- Sodium [extracellular] + Propionate [extracellular] <-> Sodium [cytoplasm] + Propionate [cytoplasm]. Propionate Transport by Smct1, encoded by Slc5a8.
- Sodium [extracellular] + Pyruvate [extracellular] <-> Sodium [cytoplasm] + Pyruvate [cytoplasm]. Pyruvate Transport by Smct1, encoded by Slc5a8.
- H+ [extracellular] + Pyruvate [extracellular] <-> H+ [cytoplasm] + Pyruvate [cytoplasm]. Pyruvate transport in via proton symport, encoded by Slc16a3 or Slc16a7 or Slc16a1.
- 2 Chloride [extracellular] + Formate [cytoplasm] -> 2 Chloride [cytoplasm] + Formate [extracellular]. Chloride transport via formate countertransport (2:1), encoded by Slc26a6.
- L-Cysteic Acid [extracellular] + Chloride [extracellular] + 2 Sodium [extracellular] <-> L-Cysteic Acid [cytoplasm] + Chloride [cytoplasm] + 2 Sodium [cytoplasm]. Transport of L-Cysteate, Taurine Transport System, no gene assigned.
- 2-Methylbutyrylglycine [cytoplasm] + Chloride [cytoplasm] + 3 Sodium [cytoplasm] <-> 2-Methylbutyrylglycine [extracellular] + Chloride [extracellular] + 3 Sodium [extracellular]. 2-Methylbutyrylglycine Transport, Extracellular, encoded by Slc6a5.
- 2 Chloride [extracellular] + Oxalate [cytoplasm] -> 2 Chloride [cytoplasm] + Oxalate [extracellular]. Chloride transport via oxalate countertransport (2:1), encoded by Slc26a6.
- 3-Methylcrotonoylglycine [cytoplasm] + Chloride [cytoplasm] + 3 Sodium [cytoplasm] <-> 3-Methylcrotonoylglycine [extracellular] + Chloride [extracellular] + 3 Sodium [extracellular]. 3-Methyl-Crotonyl-Glycine Transport, Extracellular, encoded by Slc6a5.
- Chloride [extracellular] + Sodium [extracellular] -> Chloride [cytoplasm] + Sodium [cytoplasm]. Na+-Cl- cotransport, encoded by Slc12a3.
- Isovalerylglycine [cytoplasm] + Chloride [cytoplasm] + 3 Sodium [cytoplasm] <-> Isovalerylglycine [extracellular] + Chloride [extracellular] + 3 Sodium [extracellular]. Isovalerylglycine Transport, Extracellular, encoded by Slc6a5.
- Chloride [extracellular] + Sodium [extracellular] + Taurine [extracellular] -> Chloride [cytoplasm] + Sodium [cytoplasm] + Taurine [cytoplasm]. Neurotransmitter:Sodium Symporter (Nss) Tcdb:2.A.22.3.3, encoded by Slc6a6.
- 2 Sodium [extracellular] + Taurine [extracellular] <-> 2 Sodium [cytoplasm] + Taurine [cytoplasm]. TAURt4 LPAREN 2 RPAREN r, encoded by Slc6a6.
- Taurine [cytoplasm] -> Taurine [extracellular]. Taurine transport, no gene assigned.
- Chloride [extracellular] + 2 Sodium [extracellular] + Taurine [extracellular] -> Chloride [cytoplasm] + 2 Sodium [cytoplasm] + Taurine [cytoplasm]. Transport of taurine into the intestinal cells by beta transport system, encoded by Slc6a6.
- H+ [extracellular] + Taurine [extracellular] -> H+ [cytoplasm] + Taurine [cytoplasm]. Transport of taurine into the intestinal cells by PAT1, encoded by Slc36a1.
- Trans-4-Hydroxy-L-Proline [extracellular] + Chloride [extracellular] + 2 Sodium [extracellular] -> Trans-4-Hydroxy-L-Proline [cytoplasm] + Chloride [cytoplasm] + 2 Sodium [cytoplasm]. Transport of L-OH-Proline by the apical IMINO amino acid transporters in kidney and intestine, encoded by Slc6a20a and Cltrn.
- Trans-4-Hydroxy-L-Proline [cytoplasm] + L-Alanine [extracellular] + Sodium [extracellular] -> Trans-4-Hydroxy-L-Proline [extracellular] + L-Alanine [cytoplasm] + Sodium [cytoplasm]. Exit of hydroxy-proline across the basolateral surface of enterocytes, encoded by Slc1a4.
- Trans-4-Hydroxy-L-Proline [extracellular] <-> Trans-4-Hydroxy-L-Proline [mitochondrion]. Transport of trans-4-hydroxy-L-proline, no gene assigned.
- L-Alanine [extracellular] + L-Glutamine [cytoplasm] <-> L-Alanine [cytoplasm] + L-Glutamine [extracellular]. L-alanine/glutamine reversible exchange, encoded by Slc3a2 and Slc7a10.
- L-Alanine [extracellular] + Glycine [cytoplasm] <-> L-Alanine [cytoplasm] + Glycine [extracellular]. L-alanine/glycine reversible exchange, encoded by Slc7a10 and Slc3a2.
- L-Alanine [extracellular] + H+ [cytoplasm] + 2 Sodium [extracellular] <-> L-Alanine [cytoplasm] + H+ [extracellular] + 2 Sodium [cytoplasm]. Alanine transport (Na, H coupled), encoded by Slc38a5 or Slc38a3.
- L-Alanine [cytoplasm] + L-Asparagine [extracellular] + Sodium [extracellular] -> L-Alanine [extracellular] + L-Asparagine [cytoplasm] + Sodium [cytoplasm]. L-alanine/L-asparagine Na-dependent exchange (Asn-L in), encoded by Slc1a5.
- L-Alanine [extracellular] + L-Asparagine [cytoplasm] + Sodium [extracellular] -> L-Alanine [cytoplasm] + L-Asparagine [extracellular] + Sodium [cytoplasm]. L-alanine/L-asparagine Na-dependent exchange (Ala-L in), encoded by Slc1a5.
- L-Alanine [cytoplasm] + L-Cysteine [extracellular] + Sodium [extracellular] -> L-Alanine [extracellular] + L-Cysteine [cytoplasm] + Sodium [cytoplasm]. L-alanine/L-cysteine Na-dependent exchange (Cys-L in), encoded by Slc1a4 or Slc1a5.
- L-Alanine [extracellular] + L-Cysteine [cytoplasm] + Sodium [extracellular] -> L-Alanine [cytoplasm] + L-Cysteine [extracellular] + Sodium [cytoplasm]. L-alanine/L-cysteine Na-dependent exchange (Ala-L in), encoded by Slc1a4 or Slc1a5.
- L-Alanine [cytoplasm] + L-Glutamine [extracellular] + Sodium [extracellular] -> L-Alanine [extracellular] + L-Glutamine [cytoplasm] + Sodium [cytoplasm]. L-alanine/L-glutamine Na-dependent exchange (Gln-L in), encoded by Slc1a5.
- L-Alanine [extracellular] + L-Glutamine [cytoplasm] + Sodium [extracellular] -> L-Alanine [cytoplasm] + L-Glutamine [extracellular] + Sodium [cytoplasm]. L-alanine/L-glutamine Na-dependent exchange (Ala-L in), encoded by Slc1a5.
- L-Alanine [cytoplasm] + Sodium [extracellular] + L-Serine [extracellular] -> L-Alanine [extracellular] + Sodium [cytoplasm] + L-Serine [cytoplasm]. L-alanine/L-serine Na-dependent exchange (Ser-L in), encoded by Slc1a4 or Slc1a5.
- L-Alanine [extracellular] + Sodium [extracellular] + L-Serine [cytoplasm] -> L-Alanine [cytoplasm] + Sodium [cytoplasm] + L-Serine [extracellular]. L-alanine/L-serine Na-dependent exchange (Ala-L in), encoded by Slc1a4 or Slc1a5.
- L-Alanine [cytoplasm] + Sodium [extracellular] + L-Threonine [extracellular] -> L-Alanine [extracellular] + Sodium [cytoplasm] + L-Threonine [cytoplasm]. L-alanine/L-threonine Na-dependent exchange (Thr-L in), encoded by Slc1a4 or Slc1a5.
- L-Alanine [extracellular] + Sodium [extracellular] -> L-Alanine [cytoplasm] + Sodium [cytoplasm]. Alanine-Sodium symporter, encoded by Slc38a2 or Slc7a2 or Slc6a14 or Slc7a1 or Slc38a1 or Slc38a4 or Slc7a3 or (Slc6a19 and Cltrn) or (Slc6a19 and Ace2).
- L-Alanine [extracellular] + L-Serine [cytoplasm] <-> L-Alanine [cytoplasm] + L-Serine [extracellular]. Amino Acid-Polyamine-Organocation (APC) TCDB:2.A.3.8.1, encoded by Slc7a5.
- L-Alanine [extracellular] + L-Methionine [cytoplasm] <-> L-Alanine [cytoplasm] + L-Methionine [extracellular]. Amino Acid-Polyamine-Organocation (APC) TCDB:2.A.3.8.1, encoded by Slc7a5.
- L-Alanine [extracellular] + L-Tryptophan [cytoplasm] <-> L-Alanine [cytoplasm] + L-Tryptophan [extracellular]. Amino Acid-Polyamine-Organocation (APC) TCDB:2.A.3.8.1, encoded by Slc7a5.
- L-Alanine [extracellular] + L-Phenylalanine [cytoplasm] <-> L-Alanine [cytoplasm] + L-Phenylalanine [extracellular]. Amino Acid-Polyamine-Organocation (APC) TCDB:2.A.3.8.1, encoded by Slc7a5.
- L-Alanine [extracellular] + L-Tyrosine [cytoplasm] <-> L-Alanine [cytoplasm] + L-Tyrosine [extracellular]. Amino Acid-Polyamine-Organocation (APC) TCDB:2.A.3.8.1, encoded by Slc7a5.
- L-Alanine [extracellular] + L-Cysteine [cytoplasm] <-> L-Alanine [cytoplasm] + L-Cysteine [extracellular]. Amino Acid-Polyamine-Organocation (APC) TCDB:2.A.3.8.1, encoded by Slc7a5.
- L-Alanine [extracellular] + L-Leucine [cytoplasm] <-> L-Alanine [cytoplasm] + L-Leucine [extracellular]. Amino Acid-Polyamine-Organocation (APC) TCDB:2.A.3.8.1, encoded by Slc7a5.
- L-Alanine [extracellular] + L-Proline [cytoplasm] <-> L-Alanine [cytoplasm] + L-Proline [extracellular]. Amino Acid-Polyamine-Organocation (APC) TCDB:2.A.3.8.1, encoded by Slc7a5.
- L-Alanine [extracellular] + L-Asparagine [cytoplasm] <-> L-Alanine [cytoplasm] + L-Asparagine [extracellular]. Amino Acid-Polyamine-Organocation (APC) TCDB:2.A.3.8.1, encoded by Slc7a5.
- L-Alanine [extracellular] + L-Valine [cytoplasm] <-> L-Alanine [cytoplasm] + L-Valine [extracellular]. Amino Acid-Polyamine-Organocation (APC) TCDB:2.A.3.8.1, encoded by Slc7a5.
- L-Alanine [extracellular] + L-Threonine [cytoplasm] <-> L-Alanine [cytoplasm] + L-Threonine [extracellular]. Amino Acid-Polyamine-Organocation (APC) TCDB:2.A.3.8.1, encoded by Slc7a5.
- L-Alanine [extracellular] + L-Homoserine [cytoplasm] <-> L-Alanine [cytoplasm] + L-Homoserine [extracellular]. Amino Acid-Polyamine-Organocation (APC) TCDB:2.A.3.8.1, encoded by Slc7a5.
- L-Alanine [extracellular] + L-Isoleucine [cytoplasm] <-> L-Alanine [cytoplasm] + L-Isoleucine [extracellular]. Amino Acid-Polyamine-Organocation (APC) TCDB:2.A.3.8.1, encoded by Slc7a5.
- L-Alanine [cytoplasm] + Glycine [extracellular] + Sodium [extracellular] -> L-Alanine [extracellular] + Glycine [cytoplasm] + Sodium [cytoplasm]. Y+LAT2 Utilized transport, encoded by Slc7a6.
- L-Alanine [extracellular] + Sodium [extracellular] + L-Threonine [cytoplasm] -> L-Alanine [cytoplasm] + Sodium [cytoplasm] + L-Threonine [extracellular]. L-alanine/L-threonine Na-dependent exchange (Ala-L in), encoded by Slc1a4 or Slc1a5.
- L-Alanine [cytoplasm] + L-Methionine [extracellular] + Sodium [extracellular] -> L-Alanine [extracellular] + L-Methionine [cytoplasm] + Sodium [cytoplasm]. Y+LAT2 Utilized transport, encoded by Slc7a6.
- L-Alanine [extracellular] + Glycine [cytoplasm] + Sodium [extracellular] -> L-Alanine [cytoplasm] + Glycine [extracellular] + Sodium [cytoplasm]. Y+LAT2 Utilized transport, encoded by Slc7a6.
- L-Alanine [cytoplasm] + Sodium [extracellular] + L-Tryptophan [extracellular] -> L-Alanine [extracellular] + Sodium [cytoplasm] + L-Tryptophan [cytoplasm]. Y+LAT2 Utilized transport, encoded by Slc7a6.
- L-Alanine [extracellular] + L-Methionine [cytoplasm] + Sodium [extracellular] -> L-Alanine [cytoplasm] + L-Methionine [extracellular] + Sodium [cytoplasm]. Y+LAT2 Utilized transport, encoded by Slc7a6.
- L-Alanine [cytoplasm] + Sodium [extracellular] + L-Phenylalanine [extracellular] -> L-Alanine [extracellular] + Sodium [cytoplasm] + L-Phenylalanine [cytoplasm]. Y+LAT2 Utilized transport, encoded by Slc7a6.
- L-Alanine [extracellular] + Sodium [extracellular] + L-Tryptophan [cytoplasm] -> L-Alanine [cytoplasm] + Sodium [cytoplasm] + L-Tryptophan [extracellular]. Y+LAT2 Utilized transport, encoded by Slc7a6.
- L-Alanine [cytoplasm] + Sodium [extracellular] + L-Tyrosine [extracellular] -> L-Alanine [extracellular] + Sodium [cytoplasm] + L-Tyrosine [cytoplasm]. Y+LAT2 Utilized transport, encoded by Slc7a6.
- L-Alanine [extracellular] + Sodium [extracellular] + L-Phenylalanine [cytoplasm] -> L-Alanine [cytoplasm] + Sodium [cytoplasm] + L-Phenylalanine [extracellular]. Y+LAT2 Utilized transport, encoded by Slc7a6.
- L-Alanine [cytoplasm] + L-Leucine [extracellular] + Sodium [extracellular] -> L-Alanine [extracellular] + L-Leucine [cytoplasm] + Sodium [cytoplasm]. Y+LAT2 Utilized transport, encoded by Slc7a6.
- L-Alanine [extracellular] + Sodium [extracellular] + L-Tyrosine [cytoplasm] -> L-Alanine [cytoplasm] + Sodium [cytoplasm] + L-Tyrosine [extracellular]. Y+LAT2 Utilized transport, encoded by Slc7a6.
- L-Alanine [cytoplasm] + Sodium [extracellular] + L-Proline [extracellular] -> L-Alanine [extracellular] + Sodium [cytoplasm] + L-Proline [cytoplasm]. Y+LAT2 Utilized transport, encoded by Slc7a6.
- L-Alanine [extracellular] + L-Leucine [cytoplasm] + Sodium [extracellular] -> L-Alanine [cytoplasm] + L-Leucine [extracellular] + Sodium [cytoplasm]. Y+LAT2 Utilized transport, encoded by Slc7a6.
- L-Alanine [cytoplasm] + Sodium [extracellular] + L-Valine [extracellular] -> L-Alanine [extracellular] + Sodium [cytoplasm] + L-Valine [cytoplasm]. Y+LAT2 Utilized transport, encoded by Slc7a6.
- L-Alanine [extracellular] + Sodium [extracellular] + L-Proline [cytoplasm] -> L-Alanine [cytoplasm] + Sodium [cytoplasm] + L-Proline [extracellular]. Y+LAT2 Utilized transport, encoded by Slc7a6.
- L-Alanine [cytoplasm] + L-Homoserine [extracellular] + Sodium [extracellular] -> L-Alanine [extracellular] + L-Homoserine [cytoplasm] + Sodium [cytoplasm]. Y+LAT2 Utilized transport, encoded by Slc7a6.
- L-Alanine [extracellular] + Sodium [extracellular] + L-Valine [cytoplasm] -> L-Alanine [cytoplasm] + Sodium [cytoplasm] + L-Valine [extracellular]. Y+LAT2 Utilized transport, encoded by Slc7a6.
- L-Alanine [cytoplasm] + L-Isoleucine [extracellular] + Sodium [extracellular] -> L-Alanine [extracellular] + L-Isoleucine [cytoplasm] + Sodium [cytoplasm]. Y+LAT2 Utilized transport, encoded by Slc7a6.
- L-Alanine [extracellular] + L-Homoserine [cytoplasm] + Sodium [extracellular] -> L-Alanine [cytoplasm] + L-Homoserine [extracellular] + Sodium [cytoplasm]. Y+LAT2 Utilized transport, encoded by Slc7a6.
- L-Alanine [cytoplasm] + L-Lysine [extracellular] -> L-Alanine [extracellular] + L-Lysine [cytoplasm]. Amino Acid-Polyamine-Organocation (APC) TCDB:2.A.3.8.15, encoded by Slc7a9.
- L-Alanine [extracellular] + L-Isoleucine [cytoplasm] + Sodium [extracellular] -> L-Alanine [cytoplasm] + L-Isoleucine [extracellular] + Sodium [cytoplasm]. Y+LAT2 Utilized transport, encoded by Slc7a6.
- L-Alanine [cytoplasm] + L-Arginine [extracellular] -> L-Alanine [extracellular] + L-Arginine [cytoplasm]. Amino Acid-Polyamine-Organocation (APC) TCDB:2.A.3.8.15, encoded by Slc7a9.
- L-Alanine [extracellular] + L-Lysine [cytoplasm] + Sodium [extracellular] -> L-Alanine [cytoplasm] + L-Lysine [extracellular] + Sodium [cytoplasm]. Y+LAT2 Utilized transport, encoded by Slc7a6.
- L-Alanine [cytoplasm] + L-Histidine [extracellular] -> L-Alanine [extracellular] + L-Histidine [cytoplasm]. Amino Acid-Polyamine-Organocation (APC) TCDB:2.A.3.8.15, encoded by Slc7a9.
- L-Alanine [extracellular] + L-Arginine [cytoplasm] + Sodium [extracellular] -> L-Alanine [cytoplasm] + L-Arginine [extracellular] + Sodium [cytoplasm]. Y+LAT2 Utilized transport, encoded by Slc7a6.
- L-Alanine [cytoplasm] + L-Citrulline [extracellular] -> L-Alanine [extracellular] + L-Citrulline [cytoplasm]. Amino Acid-Polyamine-Organocation (APC) TCDB:2.A.3.8.15, encoded by Slc7a9.
- L-Alanine [extracellular] + Sodium [extracellular] + Ornithine [cytoplasm] -> L-Alanine [cytoplasm] + Sodium [cytoplasm] + Ornithine [extracellular]. Y+LAT2 Utilized transport, encoded by Slc7a6.
- D-Alanyl-D-Alanine + H2O <-> 2 L-Alanine in the cytoplasm. Hydrolysis of Alanylalanine, encoded by Cndp1 or Cndp2.
- L-Alanine [cytoplasm] + L-Cystine [extracellular] -> L-Alanine [extracellular] + L-Cystine [cytoplasm]. Transport of L-Cystine into the cell in exchange for L-Alanine by b0,+AT transporter at the apical surfaces of the membranes of small intestine and renal cells., encoded by Slc7a9 and Slc3a1.
- L-Alanine [extracellular] + L-Histidine [cytoplasm] + Sodium [extracellular] -> L-Alanine [cytoplasm] + L-Histidine [extracellular] + Sodium [cytoplasm]. Y+LAT2 Utilized transport, encoded by Slc7a6.
- L-Alanine [cytoplasm] + Ornithine [extracellular] -> L-Alanine [extracellular] + Ornithine [cytoplasm]. Transport of L-Ornithine into the cell in exchange for L-Alanine by b0,+AT transporter at the apical surfaces of the membranes of small intestine and renal cells., encoded by Slc7a9 and Slc3a1.
- L-Alanine [extracellular] + L-Citrulline [cytoplasm] + Sodium [extracellular] -> L-Alanine [cytoplasm] + L-Citrulline [extracellular] + Sodium [cytoplasm]. Y+LAT2 Utilized transport, encoded by Slc7a6.
- L-Alanine [extracellular] <-> L-Alanine [cytoplasm]. Transport of Alanine via Pat4, encoded by Slc36a4.
- L-Alanine [extracellular] + H+ [extracellular] <-> L-Alanine [cytoplasm] + H+ [cytoplasm]. L alanine reversible transport via proton symport, encoded by Slc36a2 or Slc36a1.
- L-Citrulline [cytoplasm] <-> L-Citrulline [extracellular]. Amino Acid-Polyamine-Organocation (APC) TCDB:2.A.3.3.2, encoded by Slc7a2.
- L-Citrulline [cytoplasm] + Ornithine [extracellular] <-> L-Citrulline [extracellular] + Ornithine [cytoplasm]. Amino Acid-Polyamine-Organocation (APC) TCDB:2.A.3.8.15, encoded by Slc7a9.
- L-Citrulline [cytoplasm] + L-Lysine [extracellular] <-> L-Citrulline [extracellular] + L-Lysine [cytoplasm]. Y+LAT2 Utilized transport, encoded by Slc7a6.
- L-Arginine [extracellular] + L-Citrulline [cytoplasm] <-> L-Arginine [cytoplasm] + L-Citrulline [extracellular]. Y+LAT2 Utilized transport, encoded by Slc7a6.
- L-Arginine [extracellular] + L-Histidine [cytoplasm] <-> L-Arginine [cytoplasm] + L-Histidine [extracellular]. Y+LAT2 Utilized transport, encoded by Slc7a6.
- L-Arginine [cytoplasm] + Glycine [extracellular] + Sodium [extracellular] -> L-Arginine [extracellular] + Glycine [cytoplasm] + Sodium [cytoplasm]. Y+LAT2 Utilized transport, encoded by Slc7a6.
- L-Arginine [extracellular] + L-Lysine [cytoplasm] -> L-Arginine [cytoplasm] + L-Lysine [extracellular]. Arginine/Lysine exchanger (Arg in), encoded by Slc7a6 and Slc3a2.
- L-Arginine [cytoplasm] + L-Glutamine [extracellular] + Sodium [extracellular] -> L-Arginine [extracellular] + L-Glutamine [cytoplasm] + Sodium [cytoplasm]. Y+LAT2 Utilized transport, encoded by Slc7a6.
- L-Arginine [extracellular] + Sodium [extracellular] -> L-Arginine [cytoplasm] + Sodium [cytoplasm]. L-arginine transport in via sodium symport, encoded by Slc6a14.
- L-Arginine [cytoplasm] + Sodium [extracellular] + L-Serine [extracellular] -> L-Arginine [extracellular] + Sodium [cytoplasm] + L-Serine [cytoplasm]. Y+LAT2 Utilized transport, encoded by Slc7a6.
- L-Arginine [extracellular] + Glycine [cytoplasm] -> L-Arginine [cytoplasm] + Glycine [extracellular]. Amino Acid-Polyamine-Organocation (APC) TCDB:2.A.3.8.15, encoded by Slc7a9.
- L-Arginine [cytoplasm] + L-Methionine [extracellular] + Sodium [extracellular] -> L-Arginine [extracellular] + L-Methionine [cytoplasm] + Sodium [cytoplasm]. Y+LAT2 Utilized transport, encoded by Slc7a6.
- L-Arginine [extracellular] + L-Glutamine [cytoplasm] -> L-Arginine [cytoplasm] + L-Glutamine [extracellular]. Amino Acid-Polyamine-Organocation (APC) TCDB:2.A.3.8.15, encoded by Slc7a9.
- L-Arginine [cytoplasm] + Sodium [extracellular] + L-Tryptophan [extracellular] -> L-Arginine [extracellular] + Sodium [cytoplasm] + L-Tryptophan [cytoplasm]. Y+LAT2 Utilized transport, encoded by Slc7a6.
- L-Arginine [extracellular] + L-Serine [cytoplasm] -> L-Arginine [cytoplasm] + L-Serine [extracellular]. Amino Acid-Polyamine-Organocation (APC) TCDB:2.A.3.8.15, encoded by Slc7a9.
- L-Arginine [cytoplasm] + Sodium [extracellular] + L-Phenylalanine [extracellular] -> L-Arginine [extracellular] + Sodium [cytoplasm] + L-Phenylalanine [cytoplasm]. Y+LAT2 Utilized transport, encoded by Slc7a6.
- L-Arginine [extracellular] + L-Methionine [cytoplasm] -> L-Arginine [cytoplasm] + L-Methionine [extracellular]. Amino Acid-Polyamine-Organocation (APC) TCDB:2.A.3.8.15, encoded by Slc7a9.
- L-Arginine [cytoplasm] + Sodium [extracellular] + L-Tyrosine [extracellular] -> L-Arginine [extracellular] + Sodium [cytoplasm] + L-Tyrosine [cytoplasm]. Y+LAT2 Utilized transport, encoded by Slc7a6.
- L-Arginine [extracellular] + L-Tryptophan [cytoplasm] -> L-Arginine [cytoplasm] + L-Tryptophan [extracellular]. Amino Acid-Polyamine-Organocation (APC) TCDB:2.A.3.8.15, encoded by Slc7a9.
- L-Arginine [cytoplasm] + L-Cysteine [extracellular] + Sodium [extracellular] -> L-Arginine [extracellular] + L-Cysteine [cytoplasm] + Sodium [cytoplasm]. Y+LAT2 Utilized transport, encoded by Slc7a6.
- L-Arginine [extracellular] + L-Phenylalanine [cytoplasm] -> L-Arginine [cytoplasm] + L-Phenylalanine [extracellular]. Amino Acid-Polyamine-Organocation (APC) TCDB:2.A.3.8.15, encoded by Slc7a9.
- L-Arginine [cytoplasm] + L-Leucine [extracellular] + Sodium [extracellular] -> L-Arginine [extracellular] + L-Leucine [cytoplasm] + Sodium [cytoplasm]. Y+LAT2 Utilized transport, encoded by Slc7a6.
- L-Arginine [extracellular] + L-Tyrosine [cytoplasm] -> L-Arginine [cytoplasm] + L-Tyrosine [extracellular]. Amino Acid-Polyamine-Organocation (APC) TCDB:2.A.3.8.15, encoded by Slc7a9.
- L-Arginine [cytoplasm] + Sodium [extracellular] + L-Proline [extracellular] -> L-Arginine [extracellular] + Sodium [cytoplasm] + L-Proline [cytoplasm]. Y+LAT2 Utilized transport, encoded by Slc7a6.
- L-Arginine [extracellular] + L-Cysteine [cytoplasm] -> L-Arginine [cytoplasm] + L-Cysteine [extracellular]. Amino Acid-Polyamine-Organocation (APC) TCDB:2.A.3.8.15, encoded by Slc7a9.
- L-Arginine [cytoplasm] + L-Asparagine [extracellular] + Sodium [extracellular] -> L-Arginine [extracellular] + L-Asparagine [cytoplasm] + Sodium [cytoplasm]. Y+LAT2 Utilized transport, encoded by Slc7a6.
- L-Arginine [extracellular] + L-Leucine [cytoplasm] -> L-Arginine [cytoplasm] + L-Leucine [extracellular]. Amino Acid-Polyamine-Organocation (APC) TCDB:2.A.3.8.15, encoded by Slc7a9.
- L-Arginine [cytoplasm] + Sodium [extracellular] + L-Valine [extracellular] -> L-Arginine [extracellular] + Sodium [cytoplasm] + L-Valine [cytoplasm]. Y+LAT2 Utilized transport, encoded by Slc7a6.
- L-Arginine [extracellular] + L-Proline [cytoplasm] -> L-Arginine [cytoplasm] + L-Proline [extracellular]. Amino Acid-Polyamine-Organocation (APC) TCDB:2.A.3.8.15, encoded by Slc7a9.
- L-Arginine [cytoplasm] + Sodium [extracellular] + L-Threonine [extracellular] -> L-Arginine [extracellular] + Sodium [cytoplasm] + L-Threonine [cytoplasm]. Y+LAT2 Utilized transport, encoded by Slc7a6.
- L-Arginine [extracellular] + L-Asparagine [cytoplasm] -> L-Arginine [cytoplasm] + L-Asparagine [extracellular]. Amino Acid-Polyamine-Organocation (APC) TCDB:2.A.3.8.15, encoded by Slc7a9.
- L-Arginine [cytoplasm] + L-Homoserine [extracellular] + Sodium [extracellular] -> L-Arginine [extracellular] + L-Homoserine [cytoplasm] + Sodium [cytoplasm]. Y+LAT2 Utilized transport, encoded by Slc7a6.
- L-Arginine [extracellular] + L-Valine [cytoplasm] -> L-Arginine [cytoplasm] + L-Valine [extracellular]. Amino Acid-Polyamine-Organocation (APC) TCDB:2.A.3.8.15, encoded by Slc7a9.
- L-Arginine [cytoplasm] + L-Isoleucine [extracellular] + Sodium [extracellular] -> L-Arginine [extracellular] + L-Isoleucine [cytoplasm] + Sodium [cytoplasm]. Y+LAT2 Utilized transport, encoded by Slc7a6.
- L-Arginine [extracellular] + L-Threonine [cytoplasm] -> L-Arginine [cytoplasm] + L-Threonine [extracellular]. Amino Acid-Polyamine-Organocation (APC) TCDB:2.A.3.8.15, encoded by Slc7a9.
- L-Alanine [extracellular] + L-Arginine [cytoplasm] + H+ [extracellular] -> L-Alanine [cytoplasm] + L-Arginine [extracellular] + H+ [cytoplasm]. Transport of Alanine by y+LAT1 or y+LAT2 with co-transporter of h in small intestine and kidney, encoded by (Slc3a2 and Slc7a6) or (Slc7a7 and Slc3a2).
- L-Arginine [extracellular] + L-Homoserine [cytoplasm] -> L-Arginine [cytoplasm] + L-Homoserine [extracellular]. Amino Acid-Polyamine-Organocation (APC) TCDB:2.A.3.8.15, encoded by Slc7a9.
- L-Arginine [cytoplasm] + L-Glutamine [extracellular] + H+ [extracellular] -> L-Arginine [extracellular] + L-Glutamine [cytoplasm] + H+ [cytoplasm]. Transport of Glutamine by y+LAT1 or y+LAT2 with co-transporter of h in small intestine and kidney, encoded by (Slc3a2 and Slc7a6) or (Slc7a7 and Slc3a2).
- L-Arginine [extracellular] + L-Isoleucine [cytoplasm] -> L-Arginine [cytoplasm] + L-Isoleucine [extracellular]. Amino Acid-Polyamine-Organocation (APC) TCDB:2.A.3.8.15, encoded by Slc7a9.
- L-Arginine [cytoplasm] + L-Histidine [extracellular] + Sodium [extracellular] -> L-Arginine [extracellular] + L-Histidine [cytoplasm] + Sodium [cytoplasm]. Transport of L-Histidine by y+LAT1 or y+LAT2 transporters in small intestine and kidney, encoded by (Slc3a2 and Slc7a6) or (Slc7a7 and Slc3a2).
- L-Arginine [extracellular] + Chloride [extracellular] + 2 Sodium [extracellular] -> L-Arginine [cytoplasm] + Chloride [cytoplasm] + 2 Sodium [cytoplasm]. Transport of L-Arginine into the intestinal cells by ATB0 transporter, encoded by Slc6a14.
- L-Arginine [cytoplasm] + H+ [extracellular] + L-Histidine [extracellular] -> L-Arginine [extracellular] + H+ [cytoplasm] + L-Histidine [cytoplasm]. Transport of Histidine by y+LAT1 or y+LAT2 with co-transporter of h in small intestine and kidney, encoded by (Slc3a2 and Slc7a6) or (Slc7a7 and Slc3a2).
- L-Arginine [extracellular] + Chloride [extracellular] + Sodium [extracellular] -> L-Arginine [cytoplasm] + Chloride [cytoplasm] + Sodium [cytoplasm]. Arginine Transport by B0At3, encoded by Slc6a18 and Cltrn.
- L-Arginine [cytoplasm] + H+ [extracellular] + L-Leucine [extracellular] -> L-Arginine [extracellular] + H+ [cytoplasm] + L-Leucine [cytoplasm]. Transport of Leucine by y+LAT1 or y+LAT2 with co-transporter of h in small intestine and kidney, encoded by (Slc3a2 and Slc7a6) or (Slc7a7 and Slc3a2).
- L-Arginine [extracellular] <-> L-Arginine [cytoplasm]. ARGtiDF, encoded by Slc7a1 or Slc7a2 or Slc7a3.
- L-Arginine [cytoplasm] + H+ [extracellular] + L-Methionine [extracellular] -> L-Arginine [extracellular] + H+ [cytoplasm] + L-Methionine [cytoplasm]. Transport of Methionine by y+LAT1 or y+LAT2 with co-transporter of h in small intestine and kidney, encoded by (Slc3a2 and Slc7a6) or (Slc7a7 and Slc3a2).
- L-Arginine [extracellular] + Ornithine [cytoplasm] <-> L-Arginine [cytoplasm] + Ornithine [extracellular]. Arginine/ornithine antiporter, encoded by Slc7a6.
- L-Arginine [cytoplasm] + H+ [extracellular] + L-Phenylalanine [extracellular] -> L-Arginine [extracellular] + H+ [cytoplasm] + L-Phenylalanine [cytoplasm]. Transport of Phenylalanine by y+LAT1 or y+LAT2 with co-transporter of h in small intestine and kidney, encoded by (Slc3a2 and Slc7a6) or (Slc7a7 and Slc3a2).
- L-Arginine [extracellular] + Putrescine [cytoplasm] -> L-Arginine [cytoplasm] + Putrescine [extracellular]. Putrescine Export via Putrescine/Arginine Exchanger, encoded by Slc3a2 and Slc7a7.
- Putrescine [cytoplasm] <-> Putrescine [extracellular]. Putrescine excretion  cytosol to extracellular, no gene assigned.
- N(1)-Acetylspermidine [cytoplasm] + L-Arginine [extracellular] -> N(1)-Acetylspermidine [extracellular] + L-Arginine [cytoplasm]. Transport by Y+Lat-2 into Extracellular Space, encoded by Slc7a6 and Slc3a2.
- L-Phenylalanine [extracellular] <-> L-Phenylalanine [cytoplasm]. L-phenylalanine transport via diffusion (extracellular to cytosol), encoded by Slc16a10 or Slc43a2 or Slc43a1.
- Glycine [extracellular] + L-Phenylalanine [cytoplasm] <-> Glycine [cytoplasm] + L-Phenylalanine [extracellular]. Amino Acid-Polyamine-Organocation (APC) TCDB:2.A.3.8.1, encoded by Slc7a5.
- D-Alanine [extracellular] + Glycine [cytoplasm] <-> D-Alanine [cytoplasm] + Glycine [extracellular]. D-alanine/glycine reversible exchange, encoded by Slc7a10 and Slc3a2.
- D-Alanine [extracellular] + L-Glutamine [cytoplasm] <-> D-Alanine [cytoplasm] + L-Glutamine [extracellular]. L-alanine/glutamine reversible exchange, encoded by Slc7a10 and Slc3a2.
- D-Alanine [extracellular] + H+ [extracellular] <-> D-Alanine [cytoplasm] + H+ [cytoplasm]. D-alanine transport via proton symport, encoded by Slc36a1.
- D-Alanine [cytoplasm] -> D-Alanine [extracellular]. Exit of D-alanine from the enterocytes, no gene assigned.
- L-Cysteine [extracellular] + L-Glutamine [cytoplasm] <-> L-Cysteine [cytoplasm] + L-Glutamine [extracellular]. L-cysteine/L-glutamine reversible exchanger, encoded by (Slc3a2 and Slc7a10) or (Slc7a5 and Slc3a2).
- L-Asparagine [extracellular] + L-Cysteine [cytoplasm] + Sodium [extracellular] -> L-Asparagine [cytoplasm] + L-Cysteine [extracellular] + Sodium [cytoplasm]. L-cysteine/L-asparagine Na-dependent exchange (Asn-L in), encoded by Slc1a5.
- L-Asparagine [extracellular] + H+ [cytoplasm] + 2 Sodium [extracellular] <-> L-Asparagine [cytoplasm] + H+ [extracellular] + 2 Sodium [cytoplasm]. Asparagine transport (Na, H coupled), encoded by Slc38a5 or Slc38a3.
- L-Asparagine [cytoplasm] + L-Cysteine [extracellular] + Sodium [extracellular] -> L-Asparagine [extracellular] + L-Cysteine [cytoplasm] + Sodium [cytoplasm]. L-cysteine/L-asparagine Na-dependent exchange (Cys-L in), encoded by Slc1a5.
- L-Asparagine [extracellular] + L-Glutamine [cytoplasm] + Sodium [extracellular] -> L-Asparagine [cytoplasm] + L-Glutamine [extracellular] + Sodium [cytoplasm]. L-glutamine/L-asparagine Na-dependent exchange (Asn-L in), encoded by Slc1a5.
- L-Asparagine [cytoplasm] + L-Glutamine [extracellular] + Sodium [extracellular] -> L-Asparagine [extracellular] + L-Glutamine [cytoplasm] + Sodium [cytoplasm]. L-glutamine/L-asparagine Na-dependent exchange (Gln-L in), encoded by Slc1a5.
- L-Asparagine [extracellular] + Sodium [extracellular] + L-Serine [cytoplasm] -> L-Asparagine [cytoplasm] + Sodium [cytoplasm] + L-Serine [extracellular]. L-serine/L-asparagine Na-dependent exchange (Asn-L in), encoded by Slc1a5.
- L-Asparagine [cytoplasm] + Sodium [extracellular] + L-Serine [extracellular] -> L-Asparagine [extracellular] + Sodium [cytoplasm] + L-Serine [cytoplasm]. L-serine/L-asparagine Na-dependent exchange (Ser-L in), encoded by Slc1a5.
- L-Asparagine [extracellular] + Sodium [extracellular] -> L-Asparagine [cytoplasm] + Sodium [cytoplasm]. L-asparagine transport in via sodium symport, encoded by Slc38a1 or Slc6a14 or Slc38a2 or Slc38a4 or (Slc6a19 and Cltrn) or (Slc6a19 and Ace2).
- L-Asparagine [cytoplasm] + Sodium [extracellular] + L-Threonine [extracellular] -> L-Asparagine [extracellular] + Sodium [cytoplasm] + L-Threonine [cytoplasm]. L-threonine/L-asparagine Na-dependent exchange (Thr-L in), encoded by Slc1a5.
- L-Asparagine [extracellular] + Sodium [extracellular] + L-Threonine [cytoplasm] -> L-Asparagine [cytoplasm] + Sodium [cytoplasm] + L-Threonine [extracellular]. L-threonine/L-asparagine Na-dependent exchange (Asn-L in), encoded by Slc1a5.
- L-Asparagine [cytoplasm] + Glycine [extracellular] <-> L-Asparagine [extracellular] + Glycine [cytoplasm]. Amino Acid-Polyamine-Organocation (APC) TCDB:2.A.3.8.1, encoded by Slc7a5.
- L-Asparagine [cytoplasm] + L-Glutamine [extracellular] <-> L-Asparagine [extracellular] + L-Glutamine [cytoplasm]. Amino Acid-Polyamine-Organocation (APC) TCDB:2.A.3.8.1, encoded by Slc7a5.
- L-Asparagine [cytoplasm] + L-Serine [extracellular] <-> L-Asparagine [extracellular] + L-Serine [cytoplasm]. Amino Acid-Polyamine-Organocation (APC) TCDB:2.A.3.8.1, encoded by Slc7a5.
- L-Asparagine [cytoplasm] + L-Methionine [extracellular] <-> L-Asparagine [extracellular] + L-Methionine [cytoplasm]. Amino Acid-Polyamine-Organocation (APC) TCDB:2.A.3.8.1, encoded by Slc7a5.
- L-Asparagine [cytoplasm] + L-Tryptophan [extracellular] <-> L-Asparagine [extracellular] + L-Tryptophan [cytoplasm]. Amino Acid-Polyamine-Organocation (APC) TCDB:2.A.3.8.1, encoded by Slc7a5.
- L-Asparagine [extracellular] + L-Phenylalanine [cytoplasm] <-> L-Asparagine [cytoplasm] + L-Phenylalanine [extracellular]. Transport of L-Asparagine into the cell and efflux of L-Phenylalanine out of the cell by LAT2 on the basolateral surfaces of kidney and intestine and Amino Acid-Polyamine-Organocation (APC) TCDB:2.A.3.8.1, encoded by Slc7a8.
- L-Asparagine [cytoplasm] + L-Tyrosine [extracellular] <-> L-Asparagine [extracellular] + L-Tyrosine [cytoplasm]. Amino Acid-Polyamine-Organocation (APC) TCDB:2.A.3.8.1, encoded by Slc7a5.
- L-Asparagine [cytoplasm] + L-Cysteine [extracellular] <-> L-Asparagine [extracellular] + L-Cysteine [cytoplasm]. Amino Acid-Polyamine-Organocation (APC) TCDB:2.A.3.8.1, encoded by Slc7a5.
- L-Asparagine [cytoplasm] + L-Leucine [extracellular] <-> L-Asparagine [extracellular] + L-Leucine [cytoplasm]. Amino Acid-Polyamine-Organocation (APC) TCDB:2.A.3.8.1, encoded by Slc7a5.
- L-Asparagine [cytoplasm] + L-Proline [extracellular] <-> L-Asparagine [extracellular] + L-Proline [cytoplasm]. Amino Acid-Polyamine-Organocation (APC) TCDB:2.A.3.8.1, encoded by Slc7a5.
- L-Asparagine [extracellular] + L-Valine [cytoplasm] <-> L-Asparagine [cytoplasm] + L-Valine [extracellular]. Amino Acid-Polyamine-Organocation (APC) TCDB:2.A.3.8.1, encoded by Slc7a5.
- L-Asparagine [extracellular] + L-Threonine [cytoplasm] <-> L-Asparagine [cytoplasm] + L-Threonine [extracellular]. Amino Acid-Polyamine-Organocation (APC) TCDB:2.A.3.8.1, encoded by Slc7a5.
- L-Asparagine [extracellular] + L-Homoserine [cytoplasm] <-> L-Asparagine [cytoplasm] + L-Homoserine [extracellular]. Amino Acid-Polyamine-Organocation (APC) TCDB:2.A.3.8.1, encoded by Slc7a5.
- L-Asparagine [extracellular] + L-Isoleucine [cytoplasm] <-> L-Asparagine [cytoplasm] + L-Isoleucine [extracellular]. Amino Acid-Polyamine-Organocation (APC) TCDB:2.A.3.8.1, encoded by Slc7a5.
- L-Asparagine [cytoplasm] + Glycine [extracellular] + Sodium [extracellular] -> L-Asparagine [extracellular] + Glycine [cytoplasm] + Sodium [cytoplasm]. Y+LAT2 Utilized transport, encoded by Slc7a6.
- L-Asparagine [extracellular] + Glycine [cytoplasm] + Sodium [extracellular] -> L-Asparagine [cytoplasm] + Glycine [extracellular] + Sodium [cytoplasm]. Y+LAT2 Utilized transport, encoded by Slc7a6.
- L-Asparagine [cytoplasm] + L-Methionine [extracellular] + Sodium [extracellular] -> L-Asparagine [extracellular] + L-Methionine [cytoplasm] + Sodium [cytoplasm]. Y+LAT2 Utilized transport, encoded by Slc7a6.
- L-Asparagine [extracellular] + L-Methionine [cytoplasm] + Sodium [extracellular] -> L-Asparagine [cytoplasm] + L-Methionine [extracellular] + Sodium [cytoplasm]. Y+LAT2 Utilized transport, encoded by Slc7a6.
- L-Asparagine [cytoplasm] + Sodium [extracellular] + L-Tryptophan [extracellular] -> L-Asparagine [extracellular] + Sodium [cytoplasm] + L-Tryptophan [cytoplasm]. Y+LAT2 Utilized transport, encoded by Slc7a6.
- L-Asparagine [extracellular] + Sodium [extracellular] + L-Tryptophan [cytoplasm] -> L-Asparagine [cytoplasm] + Sodium [cytoplasm] + L-Tryptophan [extracellular]. Y+LAT2 Utilized transport, encoded by Slc7a6.
- L-Asparagine [cytoplasm] + Sodium [extracellular] + L-Phenylalanine [extracellular] -> L-Asparagine [extracellular] + Sodium [cytoplasm] + L-Phenylalanine [cytoplasm]. Y+LAT2 Utilized transport, encoded by Slc7a6.
- L-Asparagine [extracellular] + Sodium [extracellular] + L-Phenylalanine [cytoplasm] -> L-Asparagine [cytoplasm] + Sodium [cytoplasm] + L-Phenylalanine [extracellular]. Y+LAT2 Utilized transport, encoded by Slc7a6.
- L-Asparagine [cytoplasm] + Sodium [extracellular] + L-Tyrosine [extracellular] -> L-Asparagine [extracellular] + Sodium [cytoplasm] + L-Tyrosine [cytoplasm]. Y+LAT2 Utilized transport, encoded by Slc7a6.
- L-Asparagine [extracellular] + Sodium [extracellular] + L-Tyrosine [cytoplasm] -> L-Asparagine [cytoplasm] + Sodium [cytoplasm] + L-Tyrosine [extracellular]. Y+LAT2 Utilized transport, encoded by Slc7a6.
- L-Asparagine [cytoplasm] + L-Leucine [extracellular] + Sodium [extracellular] -> L-Asparagine [extracellular] + L-Leucine [cytoplasm] + Sodium [cytoplasm]. Y+LAT2 Utilized transport, encoded by Slc7a6.
- L-Asparagine [extracellular] + L-Leucine [cytoplasm] + Sodium [extracellular] -> L-Asparagine [cytoplasm] + L-Leucine [extracellular] + Sodium [cytoplasm]. Y+LAT2 Utilized transport, encoded by Slc7a6.
- L-Asparagine [cytoplasm] + Sodium [extracellular] + L-Proline [extracellular] -> L-Asparagine [extracellular] + Sodium [cytoplasm] + L-Proline [cytoplasm]. Y+LAT2 Utilized transport, encoded by Slc7a6.
- L-Asparagine [extracellular] + Sodium [extracellular] + L-Proline [cytoplasm] -> L-Asparagine [cytoplasm] + Sodium [cytoplasm] + L-Proline [extracellular]. Y+LAT2 Utilized transport, encoded by Slc7a6.
- L-Asparagine [cytoplasm] + Sodium [extracellular] + L-Valine [extracellular] -> L-Asparagine [extracellular] + Sodium [cytoplasm] + L-Valine [cytoplasm]. Y+LAT2 Utilized transport, encoded by Slc7a6.
- L-Asparagine [extracellular] + Sodium [extracellular] + L-Valine [cytoplasm] -> L-Asparagine [cytoplasm] + Sodium [cytoplasm] + L-Valine [extracellular]. Y+LAT2 Utilized transport, encoded by Slc7a6.